EMBL GEMs Bhargavaea cecembensis B C2: Murein Biosynthesis
Organism: Bhargavaea cecembensis B C2
4 reactions and 3 genes.
The model file names no subsystems; reactions are grouped by the subsystem or pathway that their identifiers have in BiGG, VMH, KEGG or MetaCyc, so a group may be only a fragment of its pathway.

1. Murein L,D-carboxypeptidase (murein4p3p) (periplasm) (MLDCP2Bpp), EC 3.4.17.13
   H2O + Two linked disacharide tetrapeptide and tripeptide murein units (uncrosslinked, middle of chain) => D-Alanine + Two linked disacharide tripeptide murein units (uncrosslinked, middle of chain)  (periplasm)

2. Murein polymerizing transglycosylase (MPTG)
   2 Undecaprenyl-diphospho-N-acetylmuramoyl-(N-acetylglucosamine)-L-ala-D-glu-meso-2,6-diaminopimeloyl-D-ala-D-ala [cytosol] => 2 H+ [cytosol] + 2 Undecaprenyl diphosphate [cytosol] + Two linked disacharide pentapeptide murein units (uncrosslinked, middle of chain) [periplasm]
   Genes: WP_040227522.1 or WP_040228001.1

3. Murein crosslinking transpeptidase 1A:(A2pm->D-ala) (periplasm) (MCTP1App)
   Two linked disacharide pentapeptide murein units (uncrosslinked, middle of chain) => D-Alanine + Two disacharide linked murein units, pentapeptide crosslinked tetrapeptide (A2pm->D-ala) (middle of chain)  (periplasm)
   Genes: WP_040224495.1

4. Murein L,D-carboxypeptidase (murein5px4p) (periplasm) (MLDCP1App), EC 3.4.17.13
   H2O + Two disacharide linked murein units, pentapeptide crosslinked tetrapeptide (A2pm->D-ala) (middle of chain) => D-Alanyl-D-alanine + Two disacharide linked murein units, tripeptide crosslinked tetrapeptide (A2pm->D-ala) (middle of chain)  (periplasm)